Probable phospholipid-transporting ATPase IK (gene ATP8B3, UniProt O60423, HMDBP01489, locus 19p13.3); also called ATPase class I type 8B member 3 (part 19 of 22)

Organism: Homo sapiens

Associated metabolites:
PA(22:2(13Z,16Z)/20:3(6,8,11)-OH(5)); PA(22:2(13Z,16Z)/20:3(8Z,11Z,14Z)); PA(22:2(13Z,16Z)/20:3(8Z,11Z,14Z)-2OH(5,6)); PA(22:2(13Z,16Z)/20:3(8Z,11Z,14Z)-O(5,6)); PA(22:2(13Z,16Z)/20:4(5E,8Z,12Z,14Z)-OH(11R)); PA(22:2(13Z,16Z)/20:4(5Z,7E,11Z,14Z)-OH(9)); PA(22:2(13Z,16Z)/20:4(5Z,8Z,10E,14Z)-OH(12S)); PA(22:2(13Z,16Z)/20:4(5Z,8Z,11Z,13E)+=O(15)); PA(22:2(13Z,16Z)/20:4(5Z,8Z,11Z,13E)-OH(15S)); PA(22:2(13Z,16Z)/20:4(5Z,8Z,11Z,14Z)); PA(22:2(13Z,16Z)/20:4(5Z,8Z,11Z,14Z)-OH(16R)); PA(22:2(13Z,16Z)/20:4(5Z,8Z,11Z,14Z)-OH(17)); PA(22:2(13Z,16Z)/20:4(5Z,8Z,11Z,14Z)-OH(18R)); PA(22:2(13Z,16Z)/20:4(5Z,8Z,11Z,14Z)-OH(19S)); PA(22:2(13Z,16Z)/20:4(5Z,8Z,11Z,14Z)-OH(20)); PA(22:2(13Z,16Z)/20:4(6E,8Z,11Z,13E)-2OH(5S,15S)); PA(22:2(13Z,16Z)/20:4(6E,8Z,11Z,14Z)+=O(5)); PA(22:2(13Z,16Z)/20:4(6E,8Z,11Z,14Z)-OH(5S)); PA(22:2(13Z,16Z)/20:4(6Z,8E,10E,14Z)-2OH(5S,12R)); PA(22:2(13Z,16Z)/20:4(7E,9E,11Z,13E)-3OH(5S,6R,15S)); PA(22:2(13Z,16Z)/20:4(8Z,11Z,14Z,17Z)); PA(22:2(13Z,16Z)/20:4(8Z,11Z,14Z,17Z)-2OH(5S,6R)); PA(22:2(13Z,16Z)/20:5(5Z,8Z,10E,14Z,17Z)-OH(12)); PA(22:2(13Z,16Z)/20:5(5Z,8Z,11Z,14Z,16E)-OH(18)); PA(22:2(13Z,16Z)/20:5(5Z,8Z,11Z,14Z,16E)-OH(18R)); PA(22:2(13Z,16Z)/20:5(5Z,8Z,11Z,14Z,17Z)); PA(22:2(13Z,16Z)/20:5(6E,8Z,11Z,14Z,17Z)-OH(5)); PA(22:2(13Z,16Z)/20:5(7Z,9Z,11E,13E,17Z)-3OH(5,6,15)); PA(22:2(13Z,16Z)/22:0); PA(22:2(13Z,16Z)/22:1(13Z)); PA(22:2(13Z,16Z)/22:2(13Z,16Z)); PA(22:2(13Z,16Z)/22:4(7Z,10Z,13Z,16Z)); PA(22:2(13Z,16Z)/22:5(4Z,7Z,10Z,13Z,16Z)); PA(22:2(13Z,16Z)/22:5(4Z,7Z,10Z,13Z,19Z)-O(16,17)); PA(22:2(13Z,16Z)/22:5(7Z,10Z,13Z,16Z,19Z)); PA(22:2(13Z,16Z)/22:6(4Z,7Z,10Z,12E,16Z,19Z)-OH(14)); PA(22:2(13Z,16Z)/22:6(4Z,7Z,10Z,13E,15E,19Z)-OH(17)); PA(22:2(13Z,16Z)/22:6(4Z,7Z,10Z,13Z,16Z,19Z)); PA(22:2(13Z,16Z)/22:6(4Z,7Z,11E,13Z,15E,19Z)-2OH(10S,17)); PA(22:2(13Z,16Z)/22:6(4Z,8Z,10Z,13Z,16Z,19Z)-OH(7)); PA(22:2(13Z,16Z)/22:6(5Z,7Z,10Z,13Z,16Z,19Z)-OH(4)); PA(22:2(13Z,16Z)/22:6(5Z,8E,10Z,13Z,15E,19Z)-2OH(7S, 17S)); PA(22:2(13Z,16Z)/24:0); PA(22:2(13Z,16Z)/24:1(15Z)); PA(22:2(13Z,16Z)/5-iso PGF2VI); PA(22:2(13Z,16Z)/6 keto-PGF1alpha); PA(22:2(13Z,16Z)/LTE4); PA(22:2(13Z,16Z)/PGD1); PA(22:2(13Z,16Z)/PGD2); PA(22:2(13Z,16Z)/PGE1); PA(22:2(13Z,16Z)/PGE2); PA(22:2(13Z,16Z)/PGF1alpha); PA(22:2(13Z,16Z)/PGF2alpha); PA(22:2(13Z,16Z)/PGJ2); PA(22:2(13Z,16Z)/TXB2); PA(22:4(7Z,10Z,13Z,16Z)/14:0); PA(22:4(7Z,10Z,13Z,16Z)/14:1(9Z)); PA(22:4(7Z,10Z,13Z,16Z)/15:0); PA(22:4(7Z,10Z,13Z,16Z)/16:0); PA(22:4(7Z,10Z,13Z,16Z)/16:1(9Z)); PA(22:4(7Z,10Z,13Z,16Z)/18:0); PA(22:4(7Z,10Z,13Z,16Z)/18:1(11Z)); PA(22:4(7Z,10Z,13Z,16Z)/18:1(12Z)-2OH(9,10)); PA(22:4(7Z,10Z,13Z,16Z)/18:1(12Z)-O(9S,10R)); PA(22:4(7Z,10Z,13Z,16Z)/18:1(9Z)); PA(22:4(7Z,10Z,13Z,16Z)/18:1(9Z)-O(12,13)); PA(22:4(7Z,10Z,13Z,16Z)/18:2(10E,12Z)+=O(9)); PA(22:4(7Z,10Z,13Z,16Z)/18:2(9Z,11E)+=O(13)); PA(22:4(7Z,10Z,13Z,16Z)/18:2(9Z,12Z)); PA(22:4(7Z,10Z,13Z,16Z)/18:3(10,12,15)-OH(9)); PA(22:4(7Z,10Z,13Z,16Z)/18:3(6Z,9Z,12Z)); PA(22:4(7Z,10Z,13Z,16Z)/18:3(9,11,15)-OH(13)); PA(22:4(7Z,10Z,13Z,16Z)/18:3(9Z,12Z,15Z)); PA(22:4(7Z,10Z,13Z,16Z)/18:4(6Z,9Z,12Z,15Z)); PA(22:4(7Z,10Z,13Z,16Z)/20:0); PA(22:4(7Z,10Z,13Z,16Z)/20:1(11Z)); PA(22:4(7Z,10Z,13Z,16Z)/20:2(11Z,14Z)); PA(22:4(7Z,10Z,13Z,16Z)/20:3(5Z,11Z,14Z)-O(8,9)); PA(22:4(7Z,10Z,13Z,16Z)/20:3(5Z,8Z,11Z)); PA(22:4(7Z,10Z,13Z,16Z)/20:3(5Z,8Z,11Z)-O(14R,15S)); PA(22:4(7Z,10Z,13Z,16Z)/20:3(5Z,8Z,14Z)-O(11S,12R)); PA(22:4(7Z,10Z,13Z,16Z)/20:3(6,8,11)-OH(5)); PA(22:4(7Z,10Z,13Z,16Z)/20:3(8Z,11Z,14Z)); PA(22:4(7Z,10Z,13Z,16Z)/20:3(8Z,11Z,14Z)-2OH(5,6)); PA(22:4(7Z,10Z,13Z,16Z)/20:3(8Z,11Z,14Z)-O(5,6)); PA(22:4(7Z,10Z,13Z,16Z)/20:4(5E,8Z,12Z,14Z)-OH(11R)); PA(22:4(7Z,10Z,13Z,16Z)/20:4(5Z,7E,11Z,14Z)-OH(9)); PA(22:4(7Z,10Z,13Z,16Z)/20:4(5Z,8Z,10E,14Z)-OH(12S)); PA(22:4(7Z,10Z,13Z,16Z)/20:4(5Z,8Z,11Z,13E)+=O(15)); PA(22:4(7Z,10Z,13Z,16Z)/20:4(5Z,8Z,11Z,13E)-OH(15S)); PA(22:4(7Z,10Z,13Z,16Z)/20:4(5Z,8Z,11Z,14Z)); PA(22:4(7Z,10Z,13Z,16Z)/20:4(5Z,8Z,11Z,14Z)-OH(16R)); PA(22:4(7Z,10Z,13Z,16Z)/20:4(5Z,8Z,11Z,14Z)-OH(17)); PA(22:4(7Z,10Z,13Z,16Z)/20:4(5Z,8Z,11Z,14Z)-OH(18R)); PA(22:4(7Z,10Z,13Z,16Z)/20:4(5Z,8Z,11Z,14Z)-OH(19S)); PA(22:4(7Z,10Z,13Z,16Z)/20:4(5Z,8Z,11Z,14Z)-OH(20)); PA(22:4(7Z,10Z,13Z,16Z)/20:4(6E,8Z,11Z,13E)-2OH(5S,15S)); PA(22:4(7Z,10Z,13Z,16Z)/20:4(6E,8Z,11Z,14Z)+=O(5)); PA(22:4(7Z,10Z,13Z,16Z)/20:4(6E,8Z,11Z,14Z)-OH(5S)); PA(22:4(7Z,10Z,13Z,16Z)/20:4(6Z,8E,10E,14Z)-2OH(5S,12R)); PA(22:4(7Z,10Z,13Z,16Z)/20:4(7E,9E,11Z,13E)-3OH(5S,6R,15S)); PA(22:4(7Z,10Z,13Z,16Z)/20:4(8Z,11Z,14Z,17Z)); PA(22:4(7Z,10Z,13Z,16Z)/20:4(8Z,11Z,14Z,17Z)-2OH(5S,6R)); PA(22:4(7Z,10Z,13Z,16Z)/20:5(5Z,8Z,10E,14Z,17Z)-OH(12)); PA(22:4(7Z,10Z,13Z,16Z)/20:5(5Z,8Z,11Z,14Z,16E)-OH(18)); PA(22:4(7Z,10Z,13Z,16Z)/20:5(5Z,8Z,11Z,14Z,16E)-OH(18R)); PA(22:4(7Z,10Z,13Z,16Z)/20:5(5Z,8Z,11Z,14Z,17Z)); PA(22:4(7Z,10Z,13Z,16Z)/20:5(6E,8Z,11Z,14Z,17Z)-OH(5)); PA(22:4(7Z,10Z,13Z,16Z)/20:5(7Z,9Z,11E,13E,17Z)-3OH(5,6,15)); PA(22:4(7Z,10Z,13Z,16Z)/22:0); PA(22:4(7Z,10Z,13Z,16Z)/22:1(13Z)); PA(22:4(7Z,10Z,13Z,16Z)/22:2(13Z,16Z)); PA(22:4(7Z,10Z,13Z,16Z)/22:4(7Z,10Z,13Z,16Z)); PA(22:4(7Z,10Z,13Z,16Z)/22:5(4Z,7Z,10Z,13Z,16Z)); PA(22:4(7Z,10Z,13Z,16Z)/22:5(4Z,7Z,10Z,13Z,19Z)-O(16,17)); PA(22:4(7Z,10Z,13Z,16Z)/22:5(7Z,10Z,13Z,16Z,19Z)); PA(22:4(7Z,10Z,13Z,16Z)/22:6(4Z,7Z,10Z,12E,16Z,19Z)-OH(14)); PA(22:4(7Z,10Z,13Z,16Z)/22:6(4Z,7Z,10Z,13E,15E,19Z)-OH(17)); PA(22:4(7Z,10Z,13Z,16Z)/22:6(4Z,7Z,10Z,13Z,16Z,19Z)); PA(22:4(7Z,10Z,13Z,16Z)/22:6(4Z,7Z,11E,13Z,15E,19Z)-2OH(10S,17)); PA(22:4(7Z,10Z,13Z,16Z)/22:6(4Z,8Z,10Z,13Z,16Z,19Z)-OH(7)); PA(22:4(7Z,10Z,13Z,16Z)/22:6(5Z,7Z,10Z,13Z,16Z,19Z)-OH(4)); PA(22:4(7Z,10Z,13Z,16Z)/22:6(5Z,8E,10Z,13Z,15E,19Z)-2OH(7S, 17S)); PA(22:4(7Z,10Z,13Z,16Z)/24:0); PA(22:4(7Z,10Z,13Z,16Z)/24:1(15Z)); PA(22:4(7Z,10Z,13Z,16Z)/5-iso PGF2VI); PA(22:4(7Z,10Z,13Z,16Z)/6 keto-PGF1alpha); PA(22:4(7Z,10Z,13Z,16Z)/LTE4); PA(22:4(7Z,10Z,13Z,16Z)/PGD1); PA(22:4(7Z,10Z,13Z,16Z)/PGD2); PA(22:4(7Z,10Z,13Z,16Z)/PGE1); PA(22:4(7Z,10Z,13Z,16Z)/PGE2); PA(22:4(7Z,10Z,13Z,16Z)/PGF1alpha); PA(22:4(7Z,10Z,13Z,16Z)/PGF2alpha); PA(22:4(7Z,10Z,13Z,16Z)/PGJ2); PA(22:4(7Z,10Z,13Z,16Z)/TXB2); PA(22:5(4Z,7Z,10Z,13Z,16Z)/14:0); PA(22:5(4Z,7Z,10Z,13Z,16Z)/14:1(9Z)); PA(22:5(4Z,7Z,10Z,13Z,16Z)/15:0); PA(22:5(4Z,7Z,10Z,13Z,16Z)/16:0); PA(22:5(4Z,7Z,10Z,13Z,16Z)/16:1(9Z)); PA(22:5(4Z,7Z,10Z,13Z,16Z)/18:0); PA(22:5(4Z,7Z,10Z,13Z,16Z)/18:1(11Z)); PA(22:5(4Z,7Z,10Z,13Z,16Z)/18:1(12Z)-2OH(9,10)); PA(22:5(4Z,7Z,10Z,13Z,16Z)/18:1(12Z)-O(9S,10R)); PA(22:5(4Z,7Z,10Z,13Z,16Z)/18:1(9Z)); PA(22:5(4Z,7Z,10Z,13Z,16Z)/18:1(9Z)-O(12,13)); PA(22:5(4Z,7Z,10Z,13Z,16Z)/18:2(10E,12Z)+=O(9)); PA(22:5(4Z,7Z,10Z,13Z,16Z)/18:2(9Z,11E)+=O(13)); PA(22:5(4Z,7Z,10Z,13Z,16Z)/18:2(9Z,12Z)); PA(22:5(4Z,7Z,10Z,13Z,16Z)/18:3(10,12,15)-OH(9)); PA(22:5(4Z,7Z,10Z,13Z,16Z)/18:3(6Z,9Z,12Z)); PA(22:5(4Z,7Z,10Z,13Z,16Z)/18:3(9,11,15)-OH(13)); PA(22:5(4Z,7Z,10Z,13Z,16Z)/18:3(9Z,12Z,15Z)); PA(22:5(4Z,7Z,10Z,13Z,16Z)/18:4(6Z,9Z,12Z,15Z)); PA(22:5(4Z,7Z,10Z,13Z,16Z)/20:0); PA(22:5(4Z,7Z,10Z,13Z,16Z)/20:1(11Z)); PA(22:5(4Z,7Z,10Z,13Z,16Z)/20:2(11Z,14Z)); PA(22:5(4Z,7Z,10Z,13Z,16Z)/20:3(5Z,11Z,14Z)-O(8,9)); PA(22:5(4Z,7Z,10Z,13Z,16Z)/20:3(5Z,8Z,11Z)); PA(22:5(4Z,7Z,10Z,13Z,16Z)/20:3(5Z,8Z,11Z)-O(14R,15S)); PA(22:5(4Z,7Z,10Z,13Z,16Z)/20:3(5Z,8Z,14Z)-O(11S,12R)); PA(22:5(4Z,7Z,10Z,13Z,16Z)/20:3(6,8,11)-OH(5)); PA(22:5(4Z,7Z,10Z,13Z,16Z)/20:3(8Z,11Z,14Z)); PA(22:5(4Z,7Z,10Z,13Z,16Z)/20:3(8Z,11Z,14Z)-2OH(5,6)); PA(22:5(4Z,7Z,10Z,13Z,16Z)/20:3(8Z,11Z,14Z)-O(5,6)); PA(22:5(4Z,7Z,10Z,13Z,16Z)/20:4(5E,8Z,12Z,14Z)-OH(11R)); PA(22:5(4Z,7Z,10Z,13Z,16Z)/20:4(5Z,7E,11Z,14Z)-OH(9)); PA(22:5(4Z,7Z,10Z,13Z,16Z)/20:4(5Z,8Z,10E,14Z)-OH(12S)); PA(22:5(4Z,7Z,10Z,13Z,16Z)/20:4(5Z,8Z,11Z,13E)+=O(15)); PA(22:5(4Z,7Z,10Z,13Z,16Z)/20:4(5Z,8Z,11Z,13E)-OH(15S)); PA(22:5(4Z,7Z,10Z,13Z,16Z)/20:4(5Z,8Z,11Z,14Z)); PA(22:5(4Z,7Z,10Z,13Z,16Z)/20:4(5Z,8Z,11Z,14Z)-OH(16R)); PA(22:5(4Z,7Z,10Z,13Z,16Z)/20:4(5Z,8Z,11Z,14Z)-OH(18R)); PA(22:5(4Z,7Z,10Z,13Z,16Z)/20:4(5Z,8Z,11Z,14Z)-OH(19S)); PA(22:5(4Z,7Z,10Z,13Z,16Z)/20:4(5Z,8Z,11Z,14Z)-OH(20)); PA(22:5(4Z,7Z,10Z,13Z,16Z)/20:4(6E,8Z,11Z,13E)-2OH(5S,15S)); PA(22:5(4Z,7Z,10Z,13Z,16Z)/20:4(6E,8Z,11Z,14Z)+=O(5)); PA(22:5(4Z,7Z,10Z,13Z,16Z)/20:4(6E,8Z,11Z,14Z)-OH(5S)); PA(22:5(4Z,7Z,10Z,13Z,16Z)/20:4(6Z,8E,10E,14Z)-2OH(5S,12R)); PA(22:5(4Z,7Z,10Z,13Z,16Z)/20:4(7E,9E,11Z,13E)-3OH(5S,6R,15S)); PA(22:5(4Z,7Z,10Z,13Z,16Z)/20:4(8Z,11Z,14Z,17Z)); PA(22:5(4Z,7Z,10Z,13Z,16Z)/20:4(8Z,11Z,14Z,17Z)-2OH(5S,6R)); PA(22:5(4Z,7Z,10Z,13Z,16Z)/20:5(5Z,8Z,10E,14Z,17Z)-OH(12)); PA(22:5(4Z,7Z,10Z,13Z,16Z)/20:5(5Z,8Z,11Z,14Z,16E)-OH(18)); PA(22:5(4Z,7Z,10Z,13Z,16Z)/20:5(5Z,8Z,11Z,14Z,16E)-OH(18R)); PA(22:5(4Z,7Z,10Z,13Z,16Z)/20:5(5Z,8Z,11Z,14Z,17Z)); PA(22:5(4Z,7Z,10Z,13Z,16Z)/20:5(6E,8Z,11Z,14Z,17Z)-OH(5)); PA(22:5(4Z,7Z,10Z,13Z,16Z)/20:5(7Z,9Z,11E,13E,17Z)-3OH(5,6,15)); PA(22:5(4Z,7Z,10Z,13Z,16Z)/22:0); PA(22:5(4Z,7Z,10Z,13Z,16Z)/22:1(13Z)); PA(22:5(4Z,7Z,10Z,13Z,16Z)/22:2(13Z,16Z)); PA(22:5(4Z,7Z,10Z,13Z,16Z)/22:4(7Z,10Z,13Z,16Z)); PA(22:5(4Z,7Z,10Z,13Z,16Z)/22:5(4Z,7Z,10Z,13Z,16Z)); PA(22:5(4Z,7Z,10Z,13Z,16Z)/22:5(4Z,7Z,10Z,13Z,19Z)-O(16,17)); PA(22:5(4Z,7Z,10Z,13Z,16Z)/22:5(7Z,10Z,13Z,16Z,19Z)); PA(22:5(4Z,7Z,10Z,13Z,16Z)/22:6(4Z,7Z,10Z,12E,16Z,19Z)-OH(14)); PA(22:5(4Z,7Z,10Z,13Z,16Z)/22:6(4Z,7Z,10Z,13E,15E,19Z)-OH(17)); PA(22:5(4Z,7Z,10Z,13Z,16Z)/22:6(4Z,7Z,10Z,13Z,16Z,19Z)); PA(22:5(4Z,7Z,10Z,13Z,16Z)/22:6(4Z,7Z,11E,13Z,15E,19Z)-2OH(10S,17)); PA(22:5(4Z,7Z,10Z,13Z,16Z)/22:6(4Z,8Z,10Z,13Z,16Z,19Z)-OH(7)); PA(22:5(4Z,7Z,10Z,13Z,16Z)/22:6(5Z,7Z,10Z,13Z,16Z,19Z)-OH(4)); PA(22:5(4Z,7Z,10Z,13Z,16Z)/22:6(5Z,8E,10Z,13Z,15E,19Z)-2OH(7S, 17S)); PA(22:5(4Z,7Z,10Z,13Z,16Z)/24:0); PA(22:5(4Z,7Z,10Z,13Z,16Z)/24:1(15Z)); PA(22:5(4Z,7Z,10Z,13Z,16Z)/5-iso PGF2VI); PA(22:5(4Z,7Z,10Z,13Z,16Z)/6 keto-PGF1alpha); PA(22:5(4Z,7Z,10Z,13Z,16Z)/LTE4); PA(22:5(4Z,7Z,10Z,13Z,16Z)/PGD1); PA(22:5(4Z,7Z,10Z,13Z,16Z)/PGD2); PA(22:5(4Z,7Z,10Z,13Z,16Z)/PGE1); PA(22:5(4Z,7Z,10Z,13Z,16Z)/PGE2); PA(22:5(4Z,7Z,10Z,13Z,16Z)/PGF1alpha); PA(22:5(4Z,7Z,10Z,13Z,16Z)/PGF2alpha); PA(22:5(4Z,7Z,10Z,13Z,16Z)/PGJ2); PA(22:5(4Z,7Z,10Z,13Z,16Z)/TXB2); PA(22:5(4Z,7Z,10Z,13Z,19Z)-O(16,17)/10:0); PA(22:5(4Z,7Z,10Z,13Z,19Z)-O(16,17)/12:0); PA(22:5(4Z,7Z,10Z,13Z,19Z)-O(16,17)/13:0); PA(22:5(4Z,7Z,10Z,13Z,19Z)-O(16,17)/14:0); PA(22:5(4Z,7Z,10Z,13Z,19Z)-O(16,17)/14:1(9Z)); PA(22:5(4Z,7Z,10Z,13Z,19Z)-O(16,17)/15:0); PA(22:5(4Z,7Z,10Z,13Z,19Z)-O(16,17)/16:0); PA(22:5(4Z,7Z,10Z,13Z,19Z)-O(16,17)/16:1(9Z)); PA(22:5(4Z,7Z,10Z,13Z,19Z)-O(16,17)/17:0); PA(22:5(4Z,7Z,10Z,13Z,19Z)-O(16,17)/18:0); PA(22:5(4Z,7Z,10Z,13Z,19Z)-O(16,17)/18:1(11Z)); PA(22:5(4Z,7Z,10Z,13Z,19Z)-O(16,17)/18:1(9Z)); PA(22:5(4Z,7Z,10Z,13Z,19Z)-O(16,17)/18:2(9Z,11Z)); PA(22:5(4Z,7Z,10Z,13Z,19Z)-O(16,17)/18:2(9Z,12Z)); PA(22:5(4Z,7Z,10Z,13Z,19Z)-O(16,17)/18:3(6Z,9Z,12Z)); PA(22:5(4Z,7Z,10Z,13Z,19Z)-O(16,17)/18:3(9Z,12Z,15Z)); PA(22:5(4Z,7Z,10Z,13Z,19Z)-O(16,17)/18:4(6Z,9Z,12Z,15Z)); PA(22:5(4Z,7Z,10Z,13Z,19Z)-O(16,17)/19:0); PA(22:5(4Z,7Z,10Z,13Z,19Z)-O(16,17)/19:2(10Z,13Z)); PA(22:5(4Z,7Z,10Z,13Z,19Z)-O(16,17)/20:0); PA(22:5(4Z,7Z,10Z,13Z,19Z)-O(16,17)/20:1(11Z)); PA(22:5(4Z,7Z,10Z,13Z,19Z)-O(16,17)/20:2(11Z,14Z)); PA(22:5(4Z,7Z,10Z,13Z,19Z)-O(16,17)/20:3(5Z,8Z,11Z)); PA(22:5(4Z,7Z,10Z,13Z,19Z)-O(16,17)/20:3(8Z,11Z,14Z)); PA(22:5(4Z,7Z,10Z,13Z,19Z)-O(16,17)/20:4(5Z,8Z,11Z,14Z)); PA(22:5(4Z,7Z,10Z,13Z,19Z)-O(16,17)/20:4(8Z,11Z,14Z,17Z)); PA(22:5(4Z,7Z,10Z,13Z,19Z)-O(16,17)/20:5(5Z,8Z,11Z,14Z,17Z)); PA(22:5(4Z,7Z,10Z,13Z,19Z)-O(16,17)/21:0); PA(22:5(4Z,7Z,10Z,13Z,19Z)-O(16,17)/22:0); PA(22:5(4Z,7Z,10Z,13Z,19Z)-O(16,17)/22:1(13Z)); PA(22:5(4Z,7Z,10Z,13Z,19Z)-O(16,17)/22:2(13Z,16Z)); PA(22:5(4Z,7Z,10Z,13Z,19Z)-O(16,17)/22:4(7Z,10Z,13Z,16Z)); PA(22:5(4Z,7Z,10Z,13Z,19Z)-O(16,17)/22:5(4Z,7Z,10Z,13Z,16Z)); PA(22:5(4Z,7Z,10Z,13Z,19Z)-O(16,17)/22:5(7Z,10Z,13Z,16Z,19Z)); PA(22:5(4Z,7Z,10Z,13Z,19Z)-O(16,17)/22:6(4Z,7Z,10Z,13Z,16Z,19Z)); PA(22:5(4Z,7Z,10Z,13Z,19Z)-O(16,17)/24:0); PA(22:5(4Z,7Z,10Z,13Z,19Z)-O(16,17)/24:1(15Z)); PA(22:5(4Z,7Z,10Z,13Z,19Z)-O(16,17)/2:0); PA(22:5(4Z,7Z,10Z,13Z,19Z)-O(16,17)/8:0); PA(22:5(4Z,7Z,10Z,13Z,19Z)-O(16,17)/a-13:0); PA(22:5(4Z,7Z,10Z,13Z,19Z)-O(16,17)/a-15:0); PA(22:5(4Z,7Z,10Z,13Z,19Z)-O(16,17)/a-17:0); PA(22:5(4Z,7Z,10Z,13Z,19Z)-O(16,17)/a-21:0); PA(22:5(4Z,7Z,10Z,13Z,19Z)-O(16,17)/a-25:0); PA(22:5(4Z,7Z,10Z,13Z,19Z)-O(16,17)/i-12:0); PA(22:5(4Z,7Z,10Z,13Z,19Z)-O(16,17)/i-13:0); PA(22:5(4Z,7Z,10Z,13Z,19Z)-O(16,17)/i-14:0); PA(22:5(4Z,7Z,10Z,13Z,19Z)-O(16,17)/i-15:0); PA(22:5(4Z,7Z,10Z,13Z,19Z)-O(16,17)/i-16:0); PA(22:5(4Z,7Z,10Z,13Z,19Z)-O(16,17)/i-17:0); PA(22:5(4Z,7Z,10Z,13Z,19Z)-O(16,17)/i-18:0); PA(22:5(4Z,7Z,10Z,13Z,19Z)-O(16,17)/i-19:0); PA(22:5(4Z,7Z,10Z,13Z,19Z)-O(16,17)/i-20:0); PA(22:5(4Z,7Z,10Z,13Z,19Z)-O(16,17)/i-21:0); PA(22:5(4Z,7Z,10Z,13Z,19Z)-O(16,17)/i-22:0); PA(22:5(4Z,7Z,10Z,13Z,19Z)-O(16,17)/i-24:0); PA(22:5(4Z,7Z,10Z,13Z,19Z)-O(16,17)/P-16:0); PA(22:5(7Z,10Z,13Z,16Z,19Z)/14:0); PA(22:5(7Z,10Z,13Z,16Z,19Z)/14:1(9Z)); PA(22:5(7Z,10Z,13Z,16Z,19Z)/15:0); PA(22:5(7Z,10Z,13Z,16Z,19Z)/16:0); PA(22:5(7Z,10Z,13Z,16Z,19Z)/16:1(9Z)); PA(22:5(7Z,10Z,13Z,16Z,19Z)/18:0); PA(22:5(7Z,10Z,13Z,16Z,19Z)/18:1(11Z)); PA(22:5(7Z,10Z,13Z,16Z,19Z)/18:1(12Z)-2OH(9,10)); PA(22:5(7Z,10Z,13Z,16Z,19Z)/18:1(12Z)-O(9S,10R)); PA(22:5(7Z,10Z,13Z,16Z,19Z)/18:1(9Z)); PA(22:5(7Z,10Z,13Z,16Z,19Z)/18:1(9Z)-O(12,13)); PA(22:5(7Z,10Z,13Z,16Z,19Z)/18:2(10E,12Z)+=O(9)); PA(22:5(7Z,10Z,13Z,16Z,19Z)/18:2(9Z,11E)+=O(13)); PA(22:5(7Z,10Z,13Z,16Z,19Z)/18:2(9Z,12Z)); PA(22:5(7Z,10Z,13Z,16Z,19Z)/18:3(10,12,15)-OH(9)); PA(22:5(7Z,10Z,13Z,16Z,19Z)/18:3(6Z,9Z,12Z)); PA(22:5(7Z,10Z,13Z,16Z,19Z)/18:3(9,11,15)-OH(13)); PA(22:5(7Z,10Z,13Z,16Z,19Z)/18:3(9Z,12Z,15Z)); PA(22:5(7Z,10Z,13Z,16Z,19Z)/18:4(6Z,9Z,12Z,15Z)); PA(22:5(7Z,10Z,13Z,16Z,19Z)/20:0); PA(22:5(7Z,10Z,13Z,16Z,19Z)/20:1(11Z)); PA(22:5(7Z,10Z,13Z,16Z,19Z)/20:2(11Z,14Z)); PA(22:5(7Z,10Z,13Z,16Z,19Z)/20:3(5Z,11Z,14Z)-O(8,9)); PA(22:5(7Z,10Z,13Z,16Z,19Z)/20:3(5Z,8Z,11Z)); PA(22:5(7Z,10Z,13Z,16Z,19Z)/20:3(5Z,8Z,11Z)-O(14R,15S)); PA(22:5(7Z,10Z,13Z,16Z,19Z)/20:3(5Z,8Z,14Z)-O(11S,12R)); PA(22:5(7Z,10Z,13Z,16Z,19Z)/20:3(6,8,11)-OH(5)); PA(22:5(7Z,10Z,13Z,16Z,19Z)/20:3(8Z,11Z,14Z)); PA(22:5(7Z,10Z,13Z,16Z,19Z)/20:3(8Z,11Z,14Z)-2OH(5,6)); PA(22:5(7Z,10Z,13Z,16Z,19Z)/20:3(8Z,11Z,14Z)-O(5,6)); PA(22:5(7Z,10Z,13Z,16Z,19Z)/20:4(5E,8Z,12Z,14Z)-OH(11R)); PA(22:5(7Z,10Z,13Z,16Z,19Z)/20:4(5Z,7E,11Z,14Z)-OH(9)); PA(22:5(7Z,10Z,13Z,16Z,19Z)/20:4(5Z,8Z,10E,14Z)-OH(12S)); PA(22:5(7Z,10Z,13Z,16Z,19Z)/20:4(5Z,8Z,11Z,13E)+=O(15)); PA(22:5(7Z,10Z,13Z,16Z,19Z)/20:4(5Z,8Z,11Z,13E)-OH(15S)); PA(22:5(7Z,10Z,13Z,16Z,19Z)/20:4(5Z,8Z,11Z,14Z)); PA(22:5(7Z,10Z,13Z,16Z,19Z)/20:4(5Z,8Z,11Z,14Z)-OH(16R)); PA(22:5(7Z,10Z,13Z,16Z,19Z)/20:4(5Z,8Z,11Z,14Z)-OH(17)); PA(22:5(7Z,10Z,13Z,16Z,19Z)/20:4(5Z,8Z,11Z,14Z)-OH(18R)); PA(22:5(7Z,10Z,13Z,16Z,19Z)/20:4(5Z,8Z,11Z,14Z)-OH(19S)); PA(22:5(7Z,10Z,13Z,16Z,19Z)/20:4(5Z,8Z,11Z,14Z)-OH(20)); PA(22:5(7Z,10Z,13Z,16Z,19Z)/20:4(6E,8Z,11Z,13E)-2OH(5S,15S)); PA(22:5(7Z,10Z,13Z,16Z,19Z)/20:4(6E,8Z,11Z,14Z)+=O(5)); PA(22:5(7Z,10Z,13Z,16Z,19Z)/20:4(6E,8Z,11Z,14Z)-OH(5S)); PA(22:5(7Z,10Z,13Z,16Z,19Z)/20:4(6Z,8E,10E,14Z)-2OH(5S,12R)); PA(22:5(7Z,10Z,13Z,16Z,19Z)/20:4(7E,9E,11Z,13E)-3OH(5S,6R,15S)); PA(22:5(7Z,10Z,13Z,16Z,19Z)/20:4(8Z,11Z,14Z,17Z)); PA(22:5(7Z,10Z,13Z,16Z,19Z)/20:4(8Z,11Z,14Z,17Z)-2OH(5S,6R)); PA(22:5(7Z,10Z,13Z,16Z,19Z)/20:5(5Z,8Z,10E,14Z,17Z)-OH(12)); PA(22:5(7Z,10Z,13Z,16Z,19Z)/20:5(5Z,8Z,11Z,14Z,16E)-OH(18)); PA(22:5(7Z,10Z,13Z,16Z,19Z)/20:5(5Z,8Z,11Z,14Z,16E)-OH(18R)); PA(22:5(7Z,10Z,13Z,16Z,19Z)/20:5(5Z,8Z,11Z,14Z,17Z)); PA(22:5(7Z,10Z,13Z,16Z,19Z)/20:5(6E,8Z,11Z,14Z,17Z)-OH(5)); PA(22:5(7Z,10Z,13Z,16Z,19Z)/20:5(7Z,9Z,11E,13E,17Z)-3OH(5,6,15)); PA(22:5(7Z,10Z,13Z,16Z,19Z)/22:0); PA(22:5(7Z,10Z,13Z,16Z,19Z)/22:1(13Z)); PA(22:5(7Z,10Z,13Z,16Z,19Z)/22:2(13Z,16Z)); PA(22:5(7Z,10Z,13Z,16Z,19Z)/22:4(7Z,10Z,13Z,16Z)); PA(22:5(7Z,10Z,13Z,16Z,19Z)/22:5(4Z,7Z,10Z,13Z,16Z)); PA(22:5(7Z,10Z,13Z,16Z,19Z)/22:5(4Z,7Z,10Z,13Z,19Z)-O(16,17)); PA(22:5(7Z,10Z,13Z,16Z,19Z)/22:5(7Z,10Z,13Z,16Z,19Z)); PA(22:5(7Z,10Z,13Z,16Z,19Z)/22:6(4Z,7Z,10Z,12E,16Z,19Z)-OH(14)); PA(22:5(7Z,10Z,13Z,16Z,19Z)/22:6(4Z,7Z,10Z,13E,15E,19Z)-OH(17)); PA(22:5(7Z,10Z,13Z,16Z,19Z)/22:6(4Z,7Z,10Z,13Z,16Z,19Z)); PA(22:5(7Z,10Z,13Z,16Z,19Z)/22:6(4Z,7Z,11E,13Z,15E,19Z)-2OH(10S,17)); PA(22:5(7Z,10Z,13Z,16Z,19Z)/22:6(4Z,8Z,10Z,13Z,16Z,19Z)-OH(7)); PA(22:5(7Z,10Z,13Z,16Z,19Z)/22:6(5Z,7Z,10Z,13Z,16Z,19Z)-OH(4)); PA(22:5(7Z,10Z,13Z,16Z,19Z)/22:6(5Z,8E,10Z,13Z,15E,19Z)-2OH(7S, 17S)); PA(22:5(7Z,10Z,13Z,16Z,19Z)/24:0); PA(22:5(7Z,10Z,13Z,16Z,19Z)/24:1(15Z)); PA(22:5(7Z,10Z,13Z,16Z,19Z)/5-iso PGF2VI); PA(22:5(7Z,10Z,13Z,16Z,19Z)/6 keto-PGF1alpha); PA(22:5(7Z,10Z,13Z,16Z,19Z)/LTE4); PA(22:5(7Z,10Z,13Z,16Z,19Z)/PGD1); PA(22:5(7Z,10Z,13Z,16Z,19Z)/PGD2); PA(22:5(7Z,10Z,13Z,16Z,19Z)/PGE1); PA(22:5(7Z,10Z,13Z,16Z,19Z)/PGE2); PA(22:5(7Z,10Z,13Z,16Z,19Z)/PGF1alpha); PA(22:5(7Z,10Z,13Z,16Z,19Z)/PGF2alpha); PA(22:5(7Z,10Z,13Z,16Z,19Z)/PGJ2); PA(22:5(7Z,10Z,13Z,16Z,19Z)/TXB2); PA(22:6(4Z,7Z,10Z,12E,16Z,19Z)-OH(14)/10:0); PA(22:6(4Z,7Z,10Z,12E,16Z,19Z)-OH(14)/12:0); PA(22:6(4Z,7Z,10Z,12E,16Z,19Z)-OH(14)/13:0); PA(22:6(4Z,7Z,10Z,12E,16Z,19Z)-OH(14)/14:0); PA(22:6(4Z,7Z,10Z,12E,16Z,19Z)-OH(14)/14:1(9Z)); PA(22:6(4Z,7Z,10Z,12E,16Z,19Z)-OH(14)/15:0); PA(22:6(4Z,7Z,10Z,12E,16Z,19Z)-OH(14)/16:0); PA(22:6(4Z,7Z,10Z,12E,16Z,19Z)-OH(14)/16:1(9Z)); PA(22:6(4Z,7Z,10Z,12E,16Z,19Z)-OH(14)/17:0); PA(22:6(4Z,7Z,10Z,12E,16Z,19Z)-OH(14)/18:0); PA(22:6(4Z,7Z,10Z,12E,16Z,19Z)-OH(14)/18:1(11Z)); PA(22:6(4Z,7Z,10Z,12E,16Z,19Z)-OH(14)/18:1(9Z)); PA(22:6(4Z,7Z,10Z,12E,16Z,19Z)-OH(14)/18:2(9Z,11Z)); PA(22:6(4Z,7Z,10Z,12E,16Z,19Z)-OH(14)/18:2(9Z,12Z)); PA(22:6(4Z,7Z,10Z,12E,16Z,19Z)-OH(14)/18:3(6Z,9Z,12Z)); PA(22:6(4Z,7Z,10Z,12E,16Z,19Z)-OH(14)/18:3(9Z,12Z,15Z)); PA(22:6(4Z,7Z,10Z,12E,16Z,19Z)-OH(14)/18:4(6Z,9Z,12Z,15Z)); PA(22:6(4Z,7Z,10Z,12E,16Z,19Z)-OH(14)/19:0); PA(22:6(4Z,7Z,10Z,12E,16Z,19Z)-OH(14)/19:2(10Z,13Z)); PA(22:6(4Z,7Z,10Z,12E,16Z,19Z)-OH(14)/20:0); PA(22:6(4Z,7Z,10Z,12E,16Z,19Z)-OH(14)/20:1(11Z)); PA(22:6(4Z,7Z,10Z,12E,16Z,19Z)-OH(14)/20:3(5Z,8Z,11Z)); PA(22:6(4Z,7Z,10Z,12E,16Z,19Z)-OH(14)/20:3(8Z,11Z,14Z)); PA(22:6(4Z,7Z,10Z,12E,16Z,19Z)-OH(14)/20:4(5Z,8Z,11Z,14Z)); PA(22:6(4Z,7Z,10Z,12E,16Z,19Z)-OH(14)/20:4(8Z,11Z,14Z,17Z)); PA(22:6(4Z,7Z,10Z,12E,16Z,19Z)-OH(14)/20:5(5Z,8Z,11Z,14Z,17Z)); PA(22:6(4Z,7Z,10Z,12E,16Z,19Z)-OH(14)/21:0); PA(22:6(4Z,7Z,10Z,12E,16Z,19Z)-OH(14)/22:0); PA(22:6(4Z,7Z,10Z,12E,16Z,19Z)-OH(14)/22:1(13Z)); PA(22:6(4Z,7Z,10Z,12E,16Z,19Z)-OH(14)/22:2(13Z,16Z)); PA(22:6(4Z,7Z,10Z,12E,16Z,19Z)-OH(14)/22:4(7Z,10Z,13Z,16Z)); PA(22:6(4Z,7Z,10Z,12E,16Z,19Z)-OH(14)/22:5(4Z,7Z,10Z,13Z,16Z)); PA(22:6(4Z,7Z,10Z,12E,16Z,19Z)-OH(14)/22:5(7Z,10Z,13Z,16Z,19Z)); PA(22:6(4Z,7Z,10Z,12E,16Z,19Z)-OH(14)/22:6(4Z,7Z,10Z,13Z,16Z,19Z)); PA(22:6(4Z,7Z,10Z,12E,16Z,19Z)-OH(14)/24:0); PA(22:6(4Z,7Z,10Z,12E,16Z,19Z)-OH(14)/24:1(15Z)); PA(22:6(4Z,7Z,10Z,12E,16Z,19Z)-OH(14)/2:0); PA(22:6(4Z,7Z,10Z,12E,16Z,19Z)-OH(14)/8:0); PA(22:6(4Z,7Z,10Z,12E,16Z,19Z)-OH(14)/a-13:0); PA(22:6(4Z,7Z,10Z,12E,16Z,19Z)-OH(14)/a-15:0); PA(22:6(4Z,7Z,10Z,12E,16Z,19Z)-OH(14)/a-17:0); PA(22:6(4Z,7Z,10Z,12E,16Z,19Z)-OH(14)/a-21:0); PA(22:6(4Z,7Z,10Z,12E,16Z,19Z)-OH(14)/a-25:0); PA(22:6(4Z,7Z,10Z,12E,16Z,19Z)-OH(14)/i-12:0); PA(22:6(4Z,7Z,10Z,12E,16Z,19Z)-OH(14)/i-13:0); PA(22:6(4Z,7Z,10Z,12E,16Z,19Z)-OH(14)/i-14:0); PA(22:6(4Z,7Z,10Z,12E,16Z,19Z)-OH(14)/i-15:0); PA(22:6(4Z,7Z,10Z,12E,16Z,19Z)-OH(14)/i-16:0); PA(22:6(4Z,7Z,10Z,12E,16Z,19Z)-OH(14)/i-17:0); PA(22:6(4Z,7Z,10Z,12E,16Z,19Z)-OH(14)/i-18:0); PA(22:6(4Z,7Z,10Z,12E,16Z,19Z)-OH(14)/i-19:0); PA(22:6(4Z,7Z,10Z,12E,16Z,19Z)-OH(14)/i-20:0); PA(22:6(4Z,7Z,10Z,12E,16Z,19Z)-OH(14)/i-21:0); PA(22:6(4Z,7Z,10Z,12E,16Z,19Z)-OH(14)/i-22:0); PA(22:6(4Z,7Z,10Z,12E,16Z,19Z)-OH(14)/i-24:0); PA(22:6(4Z,7Z,10Z,12E,16Z,19Z)-OH(14)/P-16:0); PA(22:6(4Z,7Z,10Z,13E,15E,19Z)-OH(17)/10:0); PA(22:6(4Z,7Z,10Z,13E,15E,19Z)-OH(17)/12:0); PA(22:6(4Z,7Z,10Z,13E,15E,19Z)-OH(17)/13:0); PA(22:6(4Z,7Z,10Z,13E,15E,19Z)-OH(17)/14:0); PA(22:6(4Z,7Z,10Z,13E,15E,19Z)-OH(17)/14:1(9Z)); PA(22:6(4Z,7Z,10Z,13E,15E,19Z)-OH(17)/15:0); PA(22:6(4Z,7Z,10Z,13E,15E,19Z)-OH(17)/16:0); PA(22:6(4Z,7Z,10Z,13E,15E,19Z)-OH(17)/16:1(9Z)); PA(22:6(4Z,7Z,10Z,13E,15E,19Z)-OH(17)/17:0); PA(22:6(4Z,7Z,10Z,13E,15E,19Z)-OH(17)/18:0); PA(22:6(4Z,7Z,10Z,13E,15E,19Z)-OH(17)/18:1(11Z)); PA(22:6(4Z,7Z,10Z,13E,15E,19Z)-OH(17)/18:1(9Z)); PA(22:6(4Z,7Z,10Z,13E,15E,19Z)-OH(17)/18:2(9Z,11Z)); PA(22:6(4Z,7Z,10Z,13E,15E,19Z)-OH(17)/18:2(9Z,12Z)); PA(22:6(4Z,7Z,10Z,13E,15E,19Z)-OH(17)/18:3(6Z,9Z,12Z)); PA(22:6(4Z,7Z,10Z,13E,15E,19Z)-OH(17)/18:3(9Z,12Z,15Z)); PA(22:6(4Z,7Z,10Z,13E,15E,19Z)-OH(17)/18:4(6Z,9Z,12Z,15Z)); PA(22:6(4Z,7Z,10Z,13E,15E,19Z)-OH(17)/19:0); PA(22:6(4Z,7Z,10Z,13E,15E,19Z)-OH(17)/19:2(10Z,13Z)); PA(22:6(4Z,7Z,10Z,13E,15E,19Z)-OH(17)/20:0); PA(22:6(4Z,7Z,10Z,13E,15E,19Z)-OH(17)/20:1(11Z)); PA(22:6(4Z,7Z,10Z,13E,15E,19Z)-OH(17)/20:2(11Z,14Z)); PA(22:6(4Z,7Z,10Z,13E,15E,19Z)-OH(17)/20:3(5Z,8Z,11Z)); PA(22:6(4Z,7Z,10Z,13E,15E,19Z)-OH(17)/20:3(8Z,11Z,14Z)); PA(22:6(4Z,7Z,10Z,13E,15E,19Z)-OH(17)/20:4(5Z,8Z,11Z,14Z)); PA(22:6(4Z,7Z,10Z,13E,15E,19Z)-OH(17)/20:4(8Z,11Z,14Z,17Z)); PA(22:6(4Z,7Z,10Z,13E,15E,19Z)-OH(17)/20:5(5Z,8Z,11Z,14Z,17Z)); PA(22:6(4Z,7Z,10Z,13E,15E,19Z)-OH(17)/21:0); PA(22:6(4Z,7Z,10Z,13E,15E,19Z)-OH(17)/22:0); PA(22:6(4Z,7Z,10Z,13E,15E,19Z)-OH(17)/22:1(13Z)); PA(22:6(4Z,7Z,10Z,13E,15E,19Z)-OH(17)/22:2(13Z,16Z)); PA(22:6(4Z,7Z,10Z,13E,15E,19Z)-OH(17)/22:4(7Z,10Z,13Z,16Z)); PA(22:6(4Z,7Z,10Z,13E,15E,19Z)-OH(17)/22:5(4Z,7Z,10Z,13Z,16Z)); PA(22:6(4Z,7Z,10Z,13E,15E,19Z)-OH(17)/22:5(7Z,10Z,13Z,16Z,19Z)); PA(22:6(4Z,7Z,10Z,13E,15E,19Z)-OH(17)/22:6(4Z,7Z,10Z,13Z,16Z,19Z)); PA(22:6(4Z,7Z,10Z,13E,15E,19Z)-OH(17)/24:0); PA(22:6(4Z,7Z,10Z,13E,15E,19Z)-OH(17)/24:1(15Z)); PA(22:6(4Z,7Z,10Z,13E,15E,19Z)-OH(17)/2:0); PA(22:6(4Z,7Z,10Z,13E,15E,19Z)-OH(17)/8:0); PA(22:6(4Z,7Z,10Z,13E,15E,19Z)-OH(17)/a-13:0); PA(22:6(4Z,7Z,10Z,13E,15E,19Z)-OH(17)/a-15:0); PA(22:6(4Z,7Z,10Z,13E,15E,19Z)-OH(17)/a-17:0); PA(22:6(4Z,7Z,10Z,13E,15E,19Z)-OH(17)/a-21:0); PA(22:6(4Z,7Z,10Z,13E,15E,19Z)-OH(17)/a-25:0); PA(22:6(4Z,7Z,10Z,13E,15E,19Z)-OH(17)/i-12:0); PA(22:6(4Z,7Z,10Z,13E,15E,19Z)-OH(17)/i-13:0); PA(22:6(4Z,7Z,10Z,13E,15E,19Z)-OH(17)/i-14:0); PA(22:6(4Z,7Z,10Z,13E,15E,19Z)-OH(17)/i-15:0); PA(22:6(4Z,7Z,10Z,13E,15E,19Z)-OH(17)/i-16:0); PA(22:6(4Z,7Z,10Z,13E,15E,19Z)-OH(17)/i-17:0); PA(22:6(4Z,7Z,10Z,13E,15E,19Z)-OH(17)/i-18:0); PA(22:6(4Z,7Z,10Z,13E,15E,19Z)-OH(17)/i-19:0); PA(22:6(4Z,7Z,10Z,13E,15E,19Z)-OH(17)/i-20:0); PA(22:6(4Z,7Z,10Z,13E,15E,19Z)-OH(17)/i-21:0); PA(22:6(4Z,7Z,10Z,13E,15E,19Z)-OH(17)/i-22:0); PA(22:6(4Z,7Z,10Z,13E,15E,19Z)-OH(17)/i-24:0); PA(22:6(4Z,7Z,10Z,13E,15E,19Z)-OH(17)/P-16:0); PA(22:6(4Z,7Z,10Z,13Z,16Z,19Z)/14:0); PA(22:6(4Z,7Z,10Z,13Z,16Z,19Z)/14:1(9Z)); PA(22:6(4Z,7Z,10Z,13Z,16Z,19Z)/15:0); PA(22:6(4Z,7Z,10Z,13Z,16Z,19Z)/16:0); PA(22:6(4Z,7Z,10Z,13Z,16Z,19Z)/16:1(9Z)); PA(22:6(4Z,7Z,10Z,13Z,16Z,19Z)/18:0); PA(22:6(4Z,7Z,10Z,13Z,16Z,19Z)/18:1(11Z)); PA(22:6(4Z,7Z,10Z,13Z,16Z,19Z)/18:1(12Z)-2OH(9,10)); PA(22:6(4Z,7Z,10Z,13Z,16Z,19Z)/18:1(12Z)-O(9S,10R)); PA(22:6(4Z,7Z,10Z,13Z,16Z,19Z)/18:1(9Z)); PA(22:6(4Z,7Z,10Z,13Z,16Z,19Z)/18:1(9Z)-O(12,13)); PA(22:6(4Z,7Z,10Z,13Z,16Z,19Z)/18:2(10E,12Z)+=O(9)); PA(22:6(4Z,7Z,10Z,13Z,16Z,19Z)/18:2(9Z,11E)+=O(13))